Reactions with no subsystem in an organism or community that the file does not name
Subsystem of ModelinRefCondition_pgp180_c (bgoli/cbmpy-dev), a genome-scale metabolic model of an organism or community that the file does not name. It holds 47 reactions.

- 0.13211 Digalactosyl-diacylglycerol(n-C16) + 0.009757 Digalactosyl-diacylglycerol(n-C16_1) + 0.00226 Digalactosyl-diacylglycerol(n-C18_0) + 0.002953 Digalactosyl-diacylglycerol(n-C18_1) + 0.002953 Digalactosyl-diacylglycerol(n-C18_1) + 0.033727 Digalactosyl-diacylglycerol(n-C18_2) + 0.073361 Digalactosyl-diacylglycerol(n-C18_3) + 0.000963 Digalactosyl-diacylglycerol(n-C18_3) + 0.00398 Digalactosyl-diacylglycerol(n-C18_4) + 0.192938 1,2-Diacyl-3-beta-D-galactosyl-sn-glycerol (n-C16) + 0.01123 1,2-Diacyl-3-beta-D-galactosyl-sn-glycerol (n-C16_1) + 0.000497 1,2-Diacyl-3-beta-D-galactosyl-sn-glycerol (n-C18_0) + 0.004602 1,2-Diacyl-3-beta-D-galactosyl-sn-glycerol (n-C18_1) + 0.004602 1,2-Diacyl-3-beta-D-galactosyl-sn-glycerol (n-C18_1) + 0.061434 1,2-Diacyl-3-beta-D-galactosyl-sn-glycerol (n-C18_2) + 0.091587 1,2-Diacyl-3-beta-D-galactosyl-sn-glycerol (n-C18_3) + 0.00046 1,2-Diacyl-3-beta-D-galactosyl-sn-glycerol (n-C18_3) + 0.002761 1,2-Diacyl-3-beta-D-galactosyl-sn-glycerol (n-C18_4) + 0.05087 Phosphatidylglycerol (dihexadecanoyl, n-C16_0) + 0.000867 Phosphatidylglycerol (dihexadec-9-enoyl, n-C16_1) + 0.001744 Phosphatidylglycerol (dioctadecanoyl, n-C18_0) + 0.003246 Phosphatidylglycerol (dioctadec-9-enoyl, n-C18_1) + 0.003246 Phosphatidylglycerol (dioctadec-enoyl, n-C18_1) + 0.032967 Phosphatidylglycerol (dioctadec-9-12-dienoyl, n-C18_2) + 6e-06 Phosphatidylglycerol (dioctadec-6-9-12-trienoyl, n-C18_3) + 0.008236 Phosphatidylglycerol (dioctadec-9-12-15-trienoyl, n-C18_3) + 6e-06 Phosphatidylglycerol (dioctadec-6-9-12-15-tetraenoyl, n-C18_4) + 0.151958 Sulfoquinovosyldiacylglycerol (n-C16_0) + 0.017555 Sulfoquinovosyldiacylglycerol (n-C16_1) + 0.003336 Sulfoquinovosyldiacylglycerol (n-C18_0) + 0.01952 Sulfoquinovosyldiacylglycerol (n-C18_1) + 0.01952 Sulfoquinovosyldiacylglycerol (n-C18_1) + 0.051887 Sulfoquinovosyldiacylglycerol (n-C18_2) + 0.001606 Sulfoquinovosyldiacylglycerol (n-C18_3) + 0.002224 Sulfoquinovosyldiacylglycerol (n-C18_3) + 6e-06 Sulfoquinovosyldiacylglycerol (n-C18_4) => Biomass Lipid in the cytosol. BiomassLipid, no gene assigned.
- 4.60008 Biomass Protein [cytosol] + 0.100827 Biomass DNA [cytosol] + 0.530238 Biomass RNA [cytosol] + 0.025228 Biomass Peptidoglycan [periplasm] + 0.025228 Biomass LPS [cytosol] + 0.157195 Biomass Lipid [cytosol] + 0.0684302 Biomass Soluble Pool [cytosol] + 0.232742 Biomass Ion [cytosol] + 0.0109472 Biomass Pigment [cytosol] + 16.8801 ATP [cytosol] + 12.28 H2O [cytosol] => 16.8801 ADP [cytosol] + 16.8801 H+ [cytosol] + 16.8725 Phosphate [cytosol]. BiomassMixo, no gene assigned.
- 4.60008 Biomass Protein [cytosol] + 0.100827 Biomass DNA [cytosol] + 0.530238 Biomass RNA [cytosol] + 0.025228 Biomass Peptidoglycan [periplasm] + 0.025228 Biomass LPS [cytosol] + 0.157195 Biomass Lipid [cytosol] + 0.0684302 Biomass Soluble Pool [cytosol] + 0.232742 Biomass Ion [cytosol] + 0.0109472 Biomass Pigment [cytosol] + 17.7001 ATP [cytosol] + 13.1 H2O [cytosol] => 17.7001 ADP [cytosol] + 17.7001 H+ [cytosol] + 17.6925 Phosphate [cytosol]. BiomassHetero, no gene assigned.
- 4.60008 Biomass Protein [cytosol] + 0.100827 Biomass DNA [cytosol] + 0.530238 Biomass RNA [cytosol] + 0.025228 Biomass Peptidoglycan [periplasm] + 0.025228 Biomass LPS [cytosol] + 0.157195 Biomass Lipid [cytosol] + 0.0684302 Biomass Soluble Pool [cytosol] + 0.232742 Biomass Ion [cytosol] + 0.0109472 Biomass Pigment [cytosol] + 0.21031 Biomass Glycogen [cytosol] + 31.8401 ATP [cytosol] + 27.24 H2O [cytosol] => 31.8401 ADP [cytosol] + 31.8401 H+ [cytosol] + 31.8325 Phosphate [cytosol]. BiomassAuto, no gene assigned.
- Glycogen => Biomass Glycogen in the cytosol. BiomassGlycogen, no gene assigned.
- S-Adenosyl-L-methionine + DNA => H+ + S-Adenosyl-L-homocysteine + DNA 5-methylcytosine in the cytosol. DNA (cytosine-5-)-methyltransferase, no gene assigned.
- H+ + NADH + Hydroxypyruvate => NAD+ + (R)-Glycerate in the cytosol. hydroxypyruvate reductase (NADH), no gene assigned.
- NAD+ + H2O + Acetaldehyde <=> 2 H+ + NADH + Acetate in the cytosol. aldehyde dehydrogenase (acetaldehyde, NAD), no gene assigned.
- L-Glutamate + N2-Acetyl-L-ornithine <=> N-Acetyl-L-glutamate + Ornithine in the cytosol. ornithine transacetylase reversible, no gene assigned.
- dTDPglucose <=> dTDPgalactose in the cytosol. MNXR6118, no gene assigned.
- CTP + D-Glucose 1-phosphate + H+ => CDPglucose + Diphosphate in the cytosol. MNXR33817, no gene assigned.
- H+ + NADPH + (S)-2-Acetolactate => NADP+ + (R)-2,3-Dihydroxy-3-methylbutanoate in the cytosol. acetohydroxy acid isomeroreductase, no gene assigned.
- ATP + Acetyl-CoA + Bicarbonate <=> ADP + H+ + Malonyl-CoA + Phosphate in the cytosol. acetyl-CoA carboxylase, reversible reaction, no gene assigned.
- 0.309673 Chlorophyll a + 0.0032588 5-Methyltetrahydrofolate + 0.000782257 Undecaprenyl diphosphate + 0.0985574 Spermidine + 0.0240303 Phylloquinone + 0.00143602 Succinyl-CoA + 0.00326318 5,10-Methylenetetrahydrofolate + 0.0032588 Reduced glutathione + 0.0032588 Heme O + 0.0032588 Heme A + 0.00326362 Protoheme + 0.00326318 FAD + 0.0032588 S-Adenosyl-L-methionine + 0.000652738 NADH + 0.0261098 NAD+ + 0.0048955 NADPH + 0.00163188 NADP+ + 0.00407715 Acetyl-CoA + 0.000456918 Malonyl-CoA + 0.00244775 CoA + 0.00326362 Riboflavin + 0.0032588 Adenosylcobalamin + 0.486189 Putrescine + 0.0032588 10-Formyltetrahydrofolate + 0.00326362 5,6,7,8-Tetrahydrofolate + 0.0032588 chorismate => Biomass Soluble Pool in the cytosol. BiomassSolubleP, no gene assigned.
- 2 Acetyl-CoA => Acetoacetyl-CoA + CoA in the cytosol. B-ketotiolase, no gene assigned.
- ATP + Thiamin monophosphate <=> ADP + Thiamine diphosphate in the cytosol. thiamine-phosphate kinase, no gene assigned.
- 5-Guanidino-2-oxopentanoate => 4-Guanidinobutanal + CO2 in the cytosol. MNXR7081, no gene assigned.
- 1-(5-Phosphoribosyl)-5-[(5-phosphoribosylamino)methylideneamino]imidazole-4-carboxamide => 5-[(5-phospho-1-deoxyribulos-1-ylamino)methylideneamino]-1-(5-phosphoribosyl)imidazole-4-carboxamide in the cytosol. 1-(5-phosphoribosyl)-5-[(5-phosphoribosylamino)methylideneamino)imidazole-4-carboxamide isomerase (irreversible), no gene assigned.
- 2 H+ + 2 Reduced ferredoxin + Oxidized thioredoxin => 2 Oxidized ferredoxin + Reduced thioredoxin in the cytosol. ferredoxin_thioredoxin reductase (EC 1.8.7.2), no gene assigned.
- R-Acetoin + NADPH + H+ <=> NADP+ + butane-2,3-diol in the cytosol. 23BDD, no gene assigned.
- H+ + NADPH + (S)-2-Aceto-2-hydroxybutanoate => NADP+ + (R)-2,3-Dihydroxy-3-methylpentanoate in the cytosol. ketol-acid reductoisomerase (2-Aceto-2-hydroxybutanoate), no gene assigned.
- 5,10-Methenyltetrahydrofolate + N1-(5-Phospho-D-ribosyl)glycinamide + H2O => 2 H+ + 5,6,7,8-Tetrahydrofolate + N2-Formyl-N1-(5-phospho-D-ribosyl)glycinamide in the cytosol. MNXR15637, no gene assigned.
- H2O + L-Glutamate + H+ + 2,3,4,5-Tetrahydrodipicolinate => LL-2,6-Diaminoheptanedioate + 2-Oxoglutarate in the cytosol. MNXR33992, no gene assigned.
- Citrate <=> H2O + cis-Aconitate in the cytosol. ACONT1, no gene assigned.
- cis-Aconitate + H2O <=> Isocitrate in the cytosol. ACONT2, no gene assigned.
- H+ + NADPH + 3-Dehydroshikimate => NADP+ + Shikimate in the cytosol. shikimate dehydrogenase, no gene assigned.
- NAD+ + Glycolate => H+ + NADH + Glyoxylate in the cytosol. Glycolate oxidase (nadh), no gene assigned.
- L-Alanine + Glyoxylate <=> Pyruvate + Glycine in the cytosol. serine-glyoxilate aminotransferase(2), no gene assigned.
- 0.0849442 L-Alanine + 0.050423 L-Arginine + 0.0405602 L-Asparagine + 0.050323 L-Aspartate + 0.00996374 L-Cysteine + 0.0556556 L-Glutamine + 0.0605881 L-Glutamate + 0.0738726 Glycine + 0.018619 L-Histidine + 0.0628011 L-Isoleucine + 0.114131 L-Leucine + 0.0418688 L-Lysine + 0.0196255 L-Methionine + 0.040158 L-Phenylalanine + 0.0513274 L-Proline + 0.0580707 L-Serine + 0.0549512 L-Threonine + 0.0154991 L-Tryptophan + 0.0291865 L-Tyrosine + 0.0674315 L-Valine + 4.32 ATP + 4.32 H2O => 4.32 ADP + 4.32 Phosphate + 4.32 H+ + Biomass Protein in the cytosol. BiomassProtein, no gene assigned.
- H+ + NADH + Pyruvate + Ammonium => NAD+ + H2O + L-Alanine in the cytosol. L-alanine dehydrogenase, no gene assigned.
- acyl carrier protein + Acetyl-CoA <=> CoA + Acetyl-ACP in the cytosol. Acetyl-CoA ACP transacylase, no gene assigned.
- D-Glucose 6-phosphate <=> D-Fructose 6-phosphate in the cytosol. Glucose-6-phosphate isomerase (2), no gene assigned.
- H+ + NADPH + Protochlorophyllide => NADP+ + Chlorophyllide a in the cytosol. protochlorophyllide oxidoreductase, no gene assigned.
- 0.726986 potassium + 0.0488094 Ammonium + 0.0325395 magnesium + 0.0193863 Calcium + 0.0292857 Fe2+ + 0.0292857 Fe3+ + 0.0129242 Cu2+ + 0.0130144 Mn2+ + 0.0130157 Molybdate + 0.0130157 Co2+ + 0.0129242 Zinc + 0.0162712 Sulfate + 0.0162712 Phosphate + 0.0162712 Sodium => Biomass Ion in the cytosol. BiomassIon, no gene assigned.
- O2 + (S)-Dihydroorotate <=> Hydrogen peroxide + Orotate in the cytosol. dihydoorotic acid dehydrogenase, no gene assigned.
- ATP + L-Threonine => ADP + H+ + L-Threonine O-3-phosphate in the cytosol. threonine-phosphate synthase, no gene assigned.
- Phosphoenolpyruvate + Shikimate 5-phosphate => Phosphate + 5-O-(1-Carboxyvinyl)-3-phosphoshikimate in the cytosol. 3-phosphoshikimate 1-carboxyvinyltransferase, irreversible, no gene assigned.
- 0.260952 dATP + 0.23825 dCTP + 0.238944 dGTP + 0.261854 dTTP + 3.36 ATP + 3.36 H2O => 3.36 ADP + 3.36 Phosphate + 3.36 H+ + Diphosphate + Biomass DNA in the cytosol. BiomassDNA, no gene assigned.
- H2O + L-Arginine => Ammonium + L-Citrulline in the cytosol. L-Arginine deiminase, no gene assigned.
- 2.66686 ATP + 0.259035 UTP + 0.234046 CTP + 0.250058 GTP + 2.41 H2O => 2.41 ADP + 2.41 Phosphate + 2.41 H+ + Diphosphate + Biomass RNA in the cytosol. BiomassRNA, no gene assigned.
- Hydrogen sulfide + O Acetyl L homoserine => H+ + Acetate + L-Homocysteine in the cytosol. O-Acetyl-L-homoserine acetate-lyase (adding methanethiol), no gene assigned.
- Lipid A Disaccharide => Biomass LPS in the cytosol. BiomassLPS, no gene assigned.
- NAD+ + 3-Hydroxy-2-methylpropanoate => H+ + NADH + (S)-Methylmalonate semialdehyde in the cytosol. 3-hydroxyisobutyrate dehydrogenase, no gene assigned.
- 0.147453 gamma-Carotene + 0.31261 beta-Carotene + 0.265419 Zeaxanthin + 0.230031 Echinenone + 0.00132253 gamma-Tocopherol + 0.0240463 alpha-Tocopherol + 0.0204399 delta-Tocopherol + 0.00132253 beta-Tocopherol => Biomass Pigment in the cytosol. BiomassPigment, no gene assigned.
- ATP + dAMP <=> ADP + dADP in the cytosol. deoxyadenylate kinase, no gene assigned.
- NAD+ + Phosphate + Glyceraldehyde 3-phosphate => H+ + NADH + 3-Phospho-D-glyceroyl phosphate in the cytosol. glyceraldehyde-3-phosphate dehydrogenase, no gene assigned.
- ATP + CO2 + 7,8-Diaminononanoate <=> ADP + 3 H+ + Phosphate + Dethiobiotin in the cytosol. dethiobiotin synthase, no gene assigned.